# Biosynthesis of cofactors - Streptomyces violaceoruber (part 1 of 2)
KEGG pathway svu01240
Organism: Streptomyces violaceoruber (Prokaryotes > Bacteria > Actinomycetota > Streptomyces)
Genes are placed on KEGG's reference pathway by orthology. The organism may not use every step.
Class: Pathway map

Heme biosynthesis, plants and bacteria, glutamate => heme (module M00121, complete in this genome)
(1) L-Glutamate => L-Glutamyl-tRNA(Glu). tRNA(Glu) + L-Glutamate + ATP <=> L-Glutamyl-tRNA(Glu) + Diphosphate + AMP (R05578, EC 6.1.1.17). Catalysed by glutamyl-tRNA synthetase: B1H20_26365.
(2) L-Glutamyl-tRNA(Glu) => (S)-4-Amino-5-oxopentanoate. L-Glutamyl-tRNA(Glu) + NADPH + H+ <=> (S)-4-Amino-5-oxopentanoate + tRNA(Glu) + NADP+ (R04109, EC 1.2.1.70). Catalysed by glutamyl-tRNA reductase: B1H20_20085.
(3) (S)-4-Amino-5-oxopentanoate => 5-Aminolevulinate. 5-Aminolevulinate <=> (S)-4-Amino-5-oxopentanoate (R02272, EC 5.4.3.8). Catalysed by glutamate-1-semialdehyde 2,1-aminomutase: B1H20_02190, B1H20_13930.
(4) 5-Aminolevulinate => Porphobilinogen. 2 5-Aminolevulinate <=> Porphobilinogen + 2 H2O (R00036, EC 4.2.1.24). Catalysed by porphobilinogen synthase: B1H20_20100.
(5) Porphobilinogen => Hydroxymethylbilane. 4 Porphobilinogen + H2O <=> Hydroxymethylbilane + 4 Ammonia (R00084, EC 2.5.1.61). Catalysed by hydroxymethylbilane synthase: B1H20_16185, B1H20_20090.
(6) Hydroxymethylbilane => Uroporphyrinogen III. Hydroxymethylbilane <=> Uroporphyrinogen III + H2O (R03165, EC 4.2.1.75). Catalysed by uroporphyrinogen-III synthase: B1H20_11920; uroporphyrinogen III methyltransferase / synthase: B1H20_20095.
(7) Uroporphyrinogen III => Coproporphyrinogen III. Uroporphyrinogen III <=> Coproporphyrinogen III + 4 CO2 (R03197, EC 4.1.1.37). Catalysed by uroporphyrinogen decarboxylase: B1H20_28570.
(8) Coproporphyrinogen III => Protoporphyrinogen IX. Coproporphyrinogen III + 2 S-Adenosyl-L-methionine <=> Protoporphyrinogen IX + 2 CO2 + 2 L-Methionine + 2 5'-Deoxyadenosine (R06895, EC 1.3.98.3). Catalysed by oxygen-independent coproporphyrinogen III oxidase: B1H20_31645.
(9) Protoporphyrinogen IX => Protoporphyrin. Protoporphyrinogen IX + 3 Oxygen <=> Protoporphyrin + 3 Hydrogen peroxide (R03222, EC 1.3.3.4). Catalysed by protoporphyrinogen/coproporphyrinogen III oxidase: B1H20_28600.
(10) Protoporphyrin => Heme. Protoporphyrin + Fe2+ <=> Heme + 2 H+ (R00310, EC 4.98.1.1). Catalysed by protoporphyrin/coproporphyrin ferrochelatase: B1H20_27670.

Cobalamin biosynthesis, cobyrinate a,c-diamide => cobalamin (module M00122, complete in this genome)
(1) Cob(II)yrinate a,c diamide => Adenosyl cobyrinate a,c diamide. 2 ATP + 2 Cob(II)yrinate a,c diamide + [Reduced NADPH---hemoprotein reductase] <=> 2 Triphosphate + 2 Adenosyl cobyrinate a,c diamide + [Oxidized NADPH---hemoprotein reductase] (R12184, EC 2.5.1.17). Catalysed by cob(I)alamin adenosyltransferase: B1H20_25270; cob(I)alamin adenosyltransferase: B1H20_06275.
(2) Adenosyl cobyrinate a,c diamide => Adenosyl cobyrinate hexaamide. Adenosyl cobyrinate a,c diamide + 4 L-Glutamine + 4 ATP + 4 H2O <=> Adenosyl cobyrinate hexaamide + 4 L-Glutamate + 4 Orthophosphate + 4 ADP (R05225, EC 6.3.5.10). Catalysed by adenosylcobyric acid synthase: B1H20_06265.
(3) Adenosyl cobyrinate hexaamide => Adenosyl cobinamide. ATP + Adenosyl cobyrinate hexaamide + (R)-1-Aminopropan-2-ol <=> ADP + Orthophosphate + Adenosyl cobinamide (R07302, EC 6.3.1.10). Catalysed by adenosylcobinamide-phosphate synthase: B1H20_06260.
(4) Adenosyl cobinamide => Adenosyl cobinamide phosphate. Adenosyl cobinamide + ATP <=> Adenosyl cobinamide phosphate + ADP (R05221, EC 2.7.1.156). Catalysed by adenosylcobinamide kinase / adenosylcobinamide-phosphate guanylyltransferase: B1H20_07745. Alternatively: Adenosyl cobinamide + GTP <=> Adenosyl cobinamide phosphate + GDP (R06558, EC 2.7.1.156). Catalysed by adenosylcobinamide kinase / adenosylcobinamide-phosphate guanylyltransferase: B1H20_07745.
Alternative to steps 3-4: Adenosyl cobyrinate hexaamide => Adenosyl cobinamide phosphate. Adenosyl cobyrinate hexaamide + D-1-Aminopropan-2-ol O-phosphate + ATP <=> Adenosyl cobinamide phosphate + ADP + Orthophosphate (R06529, EC 6.3.1.10). Catalysed by adenosylcobinamide-phosphate synthase: B1H20_06260.
(5) Adenosyl cobinamide phosphate => Adenosine-GDP-cobinamide. Adenosyl cobinamide phosphate + GTP <=> Adenosine-GDP-cobinamide + Diphosphate (R05222, EC 2.7.7.62). Catalysed by adenosylcobinamide kinase / adenosylcobinamide-phosphate guanylyltransferase: B1H20_07745.
(6) New starting compound: Dimethylbenzimidazole => N1-(5-Phospho-alpha-D-ribosyl)-5,6-dimethylbenzimidazole. Nicotinate D-ribonucleotide + Dimethylbenzimidazole <=> Nicotinate + N1-(5-Phospho-alpha-D-ribosyl)-5,6-dimethylbenzimidazole + H+ (R04148, EC 2.4.2.21). Catalysed by nicotinate-nucleotide--dimethylbenzimidazole phosphoribosyltransferase: B1H20_04710, B1H20_07750.
(7) N1-(5-Phospho-alpha-D-ribosyl)-5,6-dimethylbenzimidazole => alpha-Ribazole. N1-(5-Phospho-alpha-D-ribosyl)-5,6-dimethylbenzimidazole + H2O <=> alpha-Ribazole + Orthophosphate (R04594, EC 3.1.3.73). Catalysed by ribonuclease H / adenosylcobalamin/alpha-ribazole phosphatase: B1H20_08380.
(8) Adenosine-GDP-cobinamide + alpha-Ribazole => Cobamide coenzyme. Cobamide coenzyme + GMP <=> Adenosine-GDP-cobinamide + alpha-Ribazole (R05223, EC 2.7.8.26). Catalysed by adenosylcobinamide-GDP ribazoletransferase: B1H20_07765.

Riboflavin biosynthesis, plants and bacteria, GTP => riboflavin/FMN/FAD (module M00125, complete in this genome)
(1) GTP => 2,5-Diamino-6-(5-phospho-D-ribosylamino)pyrimidin-4(3H)-one. GTP + 4 H2O <=> Formate + 2,5-Diamino-6-(5-phospho-D-ribosylamino)pyrimidin-4(3H)-one + 2 Orthophosphate (R00425, EC 3.5.4.25). Catalysed by 3,4-dihydroxy 2-butanone 4-phosphate synthase / GTP cyclohydrolase II: B1H20_04140.
(2) 2,5-Diamino-6-(5-phospho-D-ribosylamino)pyrimidin-4(3H)-one => 5-Amino-6-(5'-phosphoribosylamino)uracil. 2,5-Diamino-6-(5-phospho-D-ribosylamino)pyrimidin-4(3H)-one + H2O <=> 5-Amino-6-(5'-phosphoribosylamino)uracil + Ammonia (R03459, EC 3.5.4.26). Catalysed by diaminohydroxyphosphoribosylaminopyrimidine deaminase / 5-amino-6-(5-phosphoribosylamino)uracil reductase: B1H20_04155.
(3) 5-Amino-6-(5'-phosphoribosylamino)uracil => 5-Amino-6-(5'-phospho-D-ribitylamino)uracil. 5-Amino-6-(5'-phospho-D-ribitylamino)uracil + NADP+ <=> 5-Amino-6-(5'-phosphoribosylamino)uracil + NADPH + H+ (R03458, EC 1.1.1.193). Catalysed by diaminohydroxyphosphoribosylaminopyrimidine deaminase / 5-amino-6-(5-phosphoribosylamino)uracil reductase: B1H20_04155.
(4) 5-Amino-6-(5'-phospho-D-ribitylamino)uracil => 5-Amino-6-(1-D-ribitylamino)uracil. 5-Amino-6-(5'-phospho-D-ribitylamino)uracil + H2O <=> 5-Amino-6-(1-D-ribitylamino)uracil + Orthophosphate (R07280, EC 3.1.3.104). Catalysed by FMN hydrolase / 5-amino-6-(5-phospho-D-ribitylamino)uracil phosphatase: B1H20_13640, B1H20_14675.
(5) New starting compound: D-Ribulose 5-phosphate => L-3,4-Dihydroxybutan-2-one 4-phosphate. D-Ribulose 5-phosphate <=> L-3,4-Dihydroxybutan-2-one 4-phosphate + Formate (R07281, EC 4.1.99.12). Catalysed by 3,4-dihydroxy 2-butanone 4-phosphate synthase / GTP cyclohydrolase II: B1H20_04140.
(6) 5-Amino-6-(1-D-ribitylamino)uracil + L-3,4-Dihydroxybutan-2-one 4-phosphate => 6,7-Dimethyl-8-(D-ribityl)lumazine. 5-Amino-6-(1-D-ribitylamino)uracil + L-3,4-Dihydroxybutan-2-one 4-phosphate <=> 6,7-Dimethyl-8-(D-ribityl)lumazine + 2 H2O + Orthophosphate (R04457, EC 2.5.1.78). Catalysed by 6,7-dimethyl-8-ribityllumazine synthase: B1H20_04135.
(7) 6,7-Dimethyl-8-(D-ribityl)lumazine => Riboflavin. 2 6,7-Dimethyl-8-(D-ribityl)lumazine <=> Riboflavin + 5-Amino-6-(1-D-ribitylamino)uracil (R00066, EC 2.5.1.9). Catalysed by riboflavin synthase: B1H20_04150.
(8) Riboflavin => FMN. ATP + Riboflavin <=> ADP + FMN (R00549, EC 2.7.1.26). Catalysed by riboflavin kinase / FMN adenylyltransferase: B1H20_27015.
(9) FMN => FAD. ATP + FMN <=> Diphosphate + FAD (R00161, EC 2.7.7.2). Catalysed by riboflavin kinase / FMN adenylyltransferase: B1H20_27015.

Heme biosynthesis, bacteria, glutamyl-tRNA => coproporphyrin III => heme (module M00926, complete in this genome)
(1) L-Glutamyl-tRNA(Glu) => (S)-4-Amino-5-oxopentanoate. Reaction R04109 (B1H20_20085), as in step 2 of module M00121.
(2) (S)-4-Amino-5-oxopentanoate => 5-Aminolevulinate. Reaction R02272 (B1H20_02190, B1H20_13930), as in step 3 of module M00121.
(3) 5-Aminolevulinate => Porphobilinogen. Reaction R00036 (B1H20_20100), as in step 4 of module M00121.
(4) Porphobilinogen => Hydroxymethylbilane. Reaction R00084 (B1H20_16185, B1H20_20090), as in step 5 of module M00121.
(5) Hydroxymethylbilane => Uroporphyrinogen III. Reaction R03165 (B1H20_11920, B1H20_20095), as in step 6 of module M00121.
(6) Uroporphyrinogen III => Coproporphyrinogen III. Reaction R03197 (B1H20_28570), as in step 7 of module M00121.
(7) Coproporphyrinogen III => Coproporphyrin III. Coproporphyrinogen III + 3 Oxygen <=> Coproporphyrin III + 3 Hydrogen peroxide (R04178, EC 1.3.3.15). Catalysed by protoporphyrinogen/coproporphyrinogen III oxidase: B1H20_28600.
(8) Coproporphyrin III => Fe-coproporphyrin III. Fe-coproporphyrin III + 2 H+ <=> Coproporphyrin III + Fe2+ (R11329, EC 4.99.1.9). Catalysed by protoporphyrin/coproporphyrin ferrochelatase: B1H20_27670.
(9) Fe-coproporphyrin III => Heme. Fe-coproporphyrin III + 2 Hydrogen peroxide <=> Heme + 2 CO2 + 4 H2O (R11522, EC 1.3.98.5). Catalysed by hydrogen peroxide-dependent heme synthase: B1H20_28605.

Siroheme biosynthesis, glutamyl-tRNA => siroheme (module M00846, complete in this genome)
(1) L-Glutamyl-tRNA(Glu) => (S)-4-Amino-5-oxopentanoate. Reaction R04109 (B1H20_20085), as in step 2 of module M00121.
(2) (S)-4-Amino-5-oxopentanoate => 5-Aminolevulinate. Reaction R02272 (B1H20_02190, B1H20_13930), as in step 3 of module M00121.
(3) 5-Aminolevulinate => Porphobilinogen. Reaction R00036 (B1H20_20100), as in step 4 of module M00121.
(4) Porphobilinogen => Hydroxymethylbilane. Reaction R00084 (B1H20_16185, B1H20_20090), as in step 5 of module M00121.
(5) Hydroxymethylbilane => Uroporphyrinogen III. Reaction R03165 (B1H20_11920, B1H20_20095), as in step 6 of module M00121.
(6) Uroporphyrinogen III => Precorrin 2. 2 S-Adenosyl-L-methionine + Uroporphyrinogen III <=> 2 S-Adenosyl-L-homocysteine + Precorrin 2 (R03194, EC 2.1.1.107). Catalysed by uroporphyrin-III C-methyltransferase / precorrin-2 dehydrogenase / sirohydrochlorin ferrochelatase: B1H20_04705; uroporphyrinogen III methyltransferase / synthase: B1H20_20095.
(7) Precorrin 2 => Sirohydrochlorin. Precorrin 2 + NAD+ <=> Sirohydrochlorin + NADH + H+ (R03947, EC 1.3.1.76). Catalysed by uroporphyrin-III C-methyltransferase / precorrin-2 dehydrogenase / sirohydrochlorin ferrochelatase: B1H20_04705.
(8) Sirohydrochlorin => Siroheme. Siroheme + 2 H+ <=> Fe2+ + Sirohydrochlorin (R02864, EC 4.99.1.4). Catalysed by uroporphyrin-III C-methyltransferase / precorrin-2 dehydrogenase / sirohydrochlorin ferrochelatase: B1H20_04705.

Menaquinone biosynthesis, futalosine pathway (module M00930, complete in this genome)
(1) Chorismate => 3-[(1-Carboxyvinyl)oxy]benzoate. Chorismate <=> 3-[(1-Carboxyvinyl)oxy]benzoate + H2O (R10666, EC 4.2.1.151). Catalysed by chorismate dehydratase: B1H20_20895.
(2) 3-[(1-Carboxyvinyl)oxy]benzoate => 6-Amino-6-deoxyfutalosine. S-Adenosyl-L-methionine + 3-[(1-Carboxyvinyl)oxy]benzoate + H2O <=> 6-Amino-6-deoxyfutalosine + L-Methionine + HCO3- (R10667, EC 2.5.1.120). Catalysed by aminodeoxyfutalosine synthase: B1H20_13865.
(3) 6-Amino-6-deoxyfutalosine => Futalosine. 6-Amino-6-deoxyfutalosine + H2O <=> Futalosine + Ammonia (R10695, EC 3.5.4.40). Catalysed by aminodeoxyfutalosine deaminase: B1H20_26785.
(4) Futalosine => Dehypoxanthine futalosine. Futalosine + H2O <=> Dehypoxanthine futalosine + Hypoxanthine (R08587, EC 3.2.2.26). Catalysed by futalosine hydrolase: B1H20_14260.
(5) Dehypoxanthine futalosine => Cyclic dehypoxanthine futalosine. Dehypoxanthine futalosine + S-Adenosyl-L-methionine <=> Cyclic dehypoxanthine futalosine + 5'-Deoxyadenosine + L-Methionine (R08588, EC 1.21.98.1). Catalysed by cyclic dehypoxanthinyl futalosine synthase: B1H20_20905.
(6) Cyclic dehypoxanthine futalosine => 1,4-Dihydroxy-6-naphthoate. Cyclic dehypoxanthine futalosine <=> 1,4-Dihydroxy-6-naphthoate + Glycerone (R08589, EC 4.1.99.29). Catalysed by 5,8-dihydroxy-2-naphthoate synthase: B1H20_14265.

Pyrimidine ribonucleotide biosynthesis, UMP => UDP/UTP,CDP/CTP (module M00052, complete in this genome)
(1) UMP <=> UDP. ATP + UMP <=> ADP + UDP (R00158, EC 2.7.4.22). Catalysed by uridylate kinase: B1H20_26705.
(2) UDP <=> UTP. ATP + UDP <=> ADP + UTP (R00156, EC 2.7.4.6). Catalysed by nucleoside-diphosphate kinase: B1H20_10060, B1H20_18130.
(3) UTP => CTP. ATP + UTP + Ammonia <=> ADP + Orthophosphate + CTP (R00571, EC 6.3.4.2). Catalysed by CTP synthase: B1H20_05885. Alternatively: ATP + UTP + L-Glutamine + H2O <=> ADP + Orthophosphate + CTP + L-Glutamate (R00573, EC 6.3.4.2). Catalysed by CTP synthase: B1H20_05885.
(4) CTP <=> CDP. ATP + CDP <=> ADP + CTP (R00570, EC 2.7.4.6). Catalysed by nucleoside-diphosphate kinase: B1H20_10060, B1H20_18130.

NAD biosynthesis, aspartate => quinolinate => NAD (module M00115, complete in this genome)
(1) L-Aspartate => Iminoaspartate. L-Aspartate + Oxygen <=> Iminoaspartate + Hydrogen peroxide (R00481, EC 1.4.3.16). Catalysed by L-aspartate oxidase: B1H20_19830.
(2) Iminoaspartate => Quinolinate. Quinolinate + 2 H2O + Orthophosphate <=> Iminoaspartate + Glycerone phosphate (R04292, EC 2.5.1.72). Catalysed by quinolinate synthase: B1H20_07690.
(3) Quinolinate => Nicotinate D-ribonucleotide. Nicotinate D-ribonucleotide + Diphosphate + CO2 <=> Quinolinate + 5-Phospho-alpha-D-ribose 1-diphosphate (R03348, EC 2.4.2.19). Catalysed by nicotinate-nucleotide pyrophosphorylase (carboxylating): B1H20_19835.
(4) Nicotinate D-ribonucleotide => Deamino-NAD+. ATP + Nicotinate D-ribonucleotide <=> Diphosphate + Deamino-NAD+ (R03005, EC 2.7.7.18). Catalysed by nicotinate-nucleotide adenylyltransferase: B1H20_09940.
(5) Deamino-NAD+ => NAD+. ATP + Deamino-NAD+ + L-Glutamine + H2O <=> AMP + Diphosphate + NAD+ + L-Glutamate (R00257, EC 6.3.5.1). Catalysed by NAD+ synthase (glutamine-hydrolysing): B1H20_08135.

Coenzyme A biosynthesis, pantothenate => CoA (module M00120, complete in this genome)
(1) Pantothenate => D-4'-Phosphopantothenate. ATP + Pantothenate <=> ADP + D-4'-Phosphopantothenate (R03018, EC 2.7.1.33). Catalysed by type I pantothenate kinase: B1H20_21910; type III pantothenate kinase: B1H20_19840.
(2) D-4'-Phosphopantothenate => (R)-4'-Phosphopantothenoyl-L-cysteine. CTP + D-4'-Phosphopantothenate + L-Cysteine <=> CMP + Diphosphate + (R)-4'-Phosphopantothenoyl-L-cysteine (R04231, EC 6.3.2.5). Catalysed by phosphopantothenoylcysteine decarboxylase / phosphopantothenate---cysteine ligase: B1H20_04295.
(3) (R)-4'-Phosphopantothenoyl-L-cysteine => Pantetheine 4'-phosphate. (R)-4'-Phosphopantothenoyl-L-cysteine <=> Pantetheine 4'-phosphate + CO2 (R03269, EC 4.1.1.36). Catalysed by phosphopantothenoylcysteine decarboxylase / phosphopantothenate---cysteine ligase: B1H20_04295.
(4) Pantetheine 4'-phosphate => Dephospho-CoA. ATP + Pantetheine 4'-phosphate <=> Diphosphate + Dephospho-CoA (R03035, EC 2.7.7.3). Catalysed by pantetheine-phosphate adenylyltransferase: B1H20_26500.
(5) Dephospho-CoA => CoA. ATP + Dephospho-CoA <=> ADP + CoA (R00130, EC 2.7.1.24). Catalysed by dephospho-CoA kinase: B1H20_06755.

Biotin biosynthesis, pimeloyl-ACP/CoA => biotin (module M00123, complete in this genome)
(1) Pimeloyl-[acyl-carrier protein] => 8-Amino-7-oxononanoate. Pimeloyl-[acyl-carrier protein] + L-Alanine <=> 8-Amino-7-oxononanoate + Acyl-carrier protein + CO2 (R10124, EC 2.3.1.47). Catalysed by 8-amino-7-oxononanoate synthase: B1H20_03110.
(2) New starting compound: Pimeloyl-CoA => 8-Amino-7-oxononanoate. Pimeloyl-CoA + L-Alanine <=> 8-Amino-7-oxononanoate + CoA + CO2 (R03210, EC 2.3.1.47). Catalysed by 8-amino-7-oxononanoate synthase: B1H20_03110.
(3) 8-Amino-7-oxononanoate => 7,8-Diaminononanoate. S-Adenosyl-L-methionine + 8-Amino-7-oxononanoate <=> S-Adenosyl-4-methylthio-2-oxobutanoate + 7,8-Diaminononanoate (R03231, EC 2.6.1.62). Catalysed by adenosylmethionine---8-amino-7-oxononanoate aminotransferase: B1H20_03120.
(4) 7,8-Diaminononanoate => Dethiobiotin. ATP + 7,8-Diaminononanoate + CO2 <=> ADP + Orthophosphate + Dethiobiotin (R03182, EC 6.3.3.3). Catalysed by dethiobiotin synthetase: B1H20_03125.
(5) Dethiobiotin => Biotin. Dethiobiotin + Sulfur donor + 2 S-Adenosyl-L-methionine + 2 e- + 2 H+ <=> Biotin + 2 L-Methionine + 2 5'-Deoxyadenosine (R01078, EC 2.8.1.6). Catalysed by biotin synthase: B1H20_03115.

Adenine ribonucleotide biosynthesis, IMP => ADP,ATP (module M00049, complete in this genome)
(1) IMP => N6-(1,2-Dicarboxyethyl)-AMP. GTP + IMP + L-Aspartate <=> GDP + Orthophosphate + N6-(1,2-Dicarboxyethyl)-AMP (R01135, EC 6.3.4.4). Catalysed by adenylosuccinate synthase: B1H20_15575.
(2) N6-(1,2-Dicarboxyethyl)-AMP => AMP. N6-(1,2-Dicarboxyethyl)-AMP <=> Fumarate + AMP (R01083, EC 4.3.2.2). Catalysed by adenylosuccinate lyase: B1H20_03170.
(3) AMP => ADP. ATP + AMP <=> 2 ADP (R00127, EC 2.7.4.3). Catalysed by adenylate kinase: B1H20_21835.
(4) ADP => ATP. ATP + NDP <=> ADP + Nucleoside triphosphate (R00331, EC 2.7.4.6). Catalysed by nucleoside-diphosphate kinase: B1H20_10060, B1H20_18130.

Lipoic acid biosynthesis, plants and bacteria, octanoyl-ACP => dihydrolipoyl-E2/H (module M00881, complete in this genome)
(1) Octanoyl-[acp] => [Lipoyl-carrier protein E2]-N6-octanoyl-L-lysine. Reaction R12427. No gene is listed for this step.
(2) [Lipoyl-carrier protein E2]-N6-octanoyl-L-lysine => Enzyme N6-(dihydrolipoyl)lysine. [Lipoyl-carrier protein E2]-N6-octanoyl-L-lysine + [Fe-S] cluster scaffold protein carrying a [4Fe-4S]2+ cluster + 2 S-Adenosyl-L-methionine + 2 Reduced [2Fe-2S] ferredoxin + 8 H+ <=> Enzyme N6-(dihydrolipoyl)lysine + [Fe-S] cluster scaffold protein + 2 Hydrogen sulfide + 4 Fe2+ + 2 L-Methionine + 2 5'-Deoxyadenosine + 2 Oxidized [2Fe-2S] ferredoxin (R12423, EC 2.8.1.8). Catalysed by lipoyl synthase: B1H20_07830.
(3) From the substrate of step 1: Octanoyl-[acp] => [Glycine cleavage system H]-N6-octanoyl-L-lysine. Reaction R12428. No gene is listed for this step.
(4) [Glycine cleavage system H]-N6-octanoyl-L-lysine => Dihydrolipoylprotein. [Glycine cleavage system H]-N6-octanoyl-L-lysine + [Fe-S] cluster scaffold protein carrying a [4Fe-4S]2+ cluster + 2 S-Adenosyl-L-methionine + 2 Reduced [2Fe-2S] ferredoxin + 8 H+ <=> Dihydrolipoylprotein + [Fe-S] cluster scaffold protein + 2 Hydrogen sulfide + 4 Fe2+ + 2 L-Methionine + 2 5'-Deoxyadenosine + 2 Oxidized [2Fe-2S] ferredoxin (R12424, EC 2.8.1.8). Catalysed by lipoyl synthase: B1H20_07830.

Cobalamin biosynthesis, aerobic, uroporphyrinogen III => precorrin 2 => cobyrinate a,c-diamide (module M00925, partly present)
(1) Uroporphyrinogen III => Precorrin 2. Reaction R03194 (B1H20_04705, B1H20_20095), as in step 6 of module M00846.
(2) Precorrin 2 => Precorrin 3A. S-Adenosyl-L-methionine + Precorrin 2 <=> S-Adenosyl-L-homocysteine + Precorrin 3A + H+ (R03948, EC 2.1.1.130). Catalysed by precorrin-2 C20-methyltransferase / precorrin-3B C17-methyltransferase: B1H20_18010.
(3) Precorrin 3A => Precorrin 3B. Precorrin 3A + Oxygen + NADH + H+ <=> Precorrin 3B + NAD+ + H2O (R05217, EC 1.14.13.83). Catalysed by precorrin-3B synthase: B1H20_18020.
(4) Precorrin 3B => Precorrin 4. S-Adenosyl-L-methionine + Precorrin 3B <=> S-Adenosyl-L-homocysteine + Precorrin 4 (R05180, EC 2.1.1.131). Catalysed by precorrin-2 C20-methyltransferase / precorrin-3B C17-methyltransferase: B1H20_18010.
(5) Precorrin 4 => Precorrin 5. S-Adenosyl-L-methionine + Precorrin 4 <=> S-Adenosyl-L-homocysteine + Precorrin 5 (R05181, EC 2.1.1.133). Catalysed by precorrin-4/cobalt-precorrin-4 C11-methyltransferase: B1H20_17965.
(6) Precorrin 5 => Precorrin 6X. Precorrin 6X + Acetate + S-Adenosyl-L-homocysteine <=> Precorrin 5 + S-Adenosyl-L-methionine + H2O (R05219, EC 2.1.1.152). Catalysed by precorrin-6A synthase: B1H20_30125.
(7) Precorrin 6X => Precorrin 6Y. Precorrin 6Y + NADP+ <=> Precorrin 6X + NADPH + H+ (R05150, EC 1.3.1.54). Catalysed by precorrin-6A/cobalt-precorrin-6A reductase: B1H20_18005.
(8) Precorrin 6Y => Precorrin 8X. 2 S-Adenosyl-L-methionine + Precorrin 6Y <=> 2 S-Adenosyl-L-homocysteine + Precorrin 8X + CO2 (R05149, EC 2.1.1.132). Catalysed by precorrin-6B C5,15-methyltransferase / cobalt-precorrin-6B C5,C15-methyltransferase: B1H20_04715, B1H20_17960.
(9) Precorrin 8X <=> Hydrogenobyrinate (R05177, EC 5.4.99.61). Catalysed by precorrin-8X/cobalt-precorrin-8 methylmutase: cobH (B1H20_18015).
(10) Hydrogenobyrinate => Hydrogenobyrinate a,c diamide. Hydrogenobyrinate + 2 L-Glutamine + 2 ATP + 2 H2O <=> Hydrogenobyrinate a,c diamide + 2 Orthophosphate + 2 L-Glutamate + 2 ADP (R05224, EC 6.3.5.9). Catalysed by cobyrinic acid a,c-diamide synthase: B1H20_06280.
(11) Hydrogenobyrinate a,c diamide => Cob(II)yrinate a,c diamide. Hydrogenobyrinate a,c diamide + Cobalt ion + ATP + H2O <=> Cob(II)yrinate a,c diamide + Orthophosphate + ADP + H+ (R05227, EC 6.6.1.2). Catalysed by cobaltochelatase CobN: B1H20_18025.

De novo pyrimidine biosynthesis, glutamine (+ PRPP) => UMP (module M00051, partly present)
(1) L-Glutamine => Carbamoyl phosphate. 2 ATP + L-Glutamine + HCO3- + H2O <=> 2 ADP + Orthophosphate + L-Glutamate + Carbamoyl phosphate (R00575, EC 6.3.5.5). Catalysed by carbamoyl-phosphate synthase large subunit: carB (B1H20_04325); carbamoyl-phosphate synthase small subunit: B1H20_04330.
(2) Carbamoyl phosphate => N-Carbamoyl-L-aspartate. Carbamoyl phosphate + L-Aspartate <=> Orthophosphate + N-Carbamoyl-L-aspartate (R01397, EC 2.1.3.2). Catalysed by aspartate carbamoyltransferase catalytic subunit: B1H20_04345.
(3) N-Carbamoyl-L-aspartate => (S)-Dihydroorotate. (S)-Dihydroorotate + H2O <=> N-Carbamoyl-L-aspartate (R01993, EC 3.5.2.3). Catalysed by dihydroorotase: B1H20_04340.
(4) (S)-Dihydroorotate => Orotate. (S)-Dihydroorotate + Quinone <=> Orotate + Hydroquinone (R01868, EC 1.3.5.2). Catalysed by dihydroorotate dehydrogenase: B1H20_04320.
(5) Orotate + 5-Phospho-alpha-D-ribose 1-diphosphate => Orotidine 5'-phosphate. Orotidine 5'-phosphate + Diphosphate <=> Orotate + 5-Phospho-alpha-D-ribose 1-diphosphate (R01870, EC 2.4.2.10). Catalysed by orotate phosphoribosyltransferase: B1H20_15650.
(6) Orotidine 5'-phosphate => UMP. Orotidine 5'-phosphate <=> UMP + CO2 (R00965, EC 4.1.1.23). Catalysed by orotidine-5'-phosphate decarboxylase: B1H20_04315.

Pimeloyl-ACP biosynthesis, BioC-BioH pathway, malonyl-ACP => pimeloyl-ACP (module M00572, partly present)
(1) Malonyl-[acyl-carrier protein] => Malonyl-[acp] methyl ester. Reaction R09543. No gene is listed for this step.
(2) Malonyl-[acp] methyl ester => 3-Ketoglutaryl-[acp] methyl ester. Malonyl-[acp] methyl ester + Malonyl-[acyl-carrier protein] <=> 3-Ketoglutaryl-[acp] methyl ester + CO2 + Acyl-carrier protein (R10115, EC 2.3.1.179). Catalysed by 3-oxoacyl-[acyl-carrier-protein] synthase II: B1H20_01470, B1H20_09040, B1H20_30250, B1H20_30810, B1H20_30820, B1H20_30835, B1H20_30840.
